Glutathione metabolism in Escherichia coli DEC8A
Subsystem of AGORA2 Escherichia coli DEC8A, a genome-scale metabolic model of Escherichia coli DEC8A, version 2.01. It holds 11 reactions and 23 genes.

- L-cysteinylglycine + H2O => L-cysteine + Glycine in the cytosol. Alanyl Aminopeptidase (Cys-Gly) (EC 3.4.11.1, 3.4.11.2, 3.4.11.23, 3.4.13.-, 3.4.13.18), encoded by (WP_001018194.1 or ECDEC8A_RS24715) or ECDEC8A_RS03410 or ECDEC8A_RS13045 or ECDEC8A_RS20630 or ECDEC8A_RS24060 or ECDEC8A_RS21135 or (WP_000133582.1 or ECDEC8A_RS12405) or (ECDEC8A_RS03220 or ECDEC8A_RS21135). Rhea 28786; KEGG R00899; MetaNetX MNXR95828.
- ATP + L-cysteine + L-glutamate => ADP + gamma-L-Glutamyl-L-cysteine + H+ + phosphate in the cytosol. Gamma-Glutamylcysteine Synthetase (EC 6.3.2.2), encoded by WP_000611802.1 or WP_001130618.1 or ECDEC8A_RS11630. Rhea 13288; KEGG R00894; MetaNetX MNXR100074.
- ATP + gamma-L-Glutamyl-L-cysteine + Glycine => ADP + Reduced glutathione + H+ + phosphate in the cytosol. Glutathione Synthetase (EC 6.3.2.3), encoded by WP_000593273.1 or ECDEC8A_RS10275. Rhea 13560; KEGG R00497; MetaNetX MNXR100450.
- 15(S)-HPETE(1-) + 2 Reduced glutathione <=> Oxidized glutathione + H2O + (15S)-15-Hydroxy-5,8,11-cis-13-trans-eicosatetraenoate in the cytosol. Glutathione: 15-HPETE oxidoreductase, encoded by ECDEC8A_RS16610 or WP_001154187.1.
- 2 Reduced glutathione + NADP+ <=> Oxidized glutathione + H+ + NADPH in the cytosol. glutathione disulfide reductase (EC 1.8.1.7), encoded by ECDEC8A_RS07540. MetaNetX MNXR2826.
- 2 Reduced glutathione + Hydrogen peroxide => Oxidized glutathione + 2 H2O in the cytosol. Glutathione Peroxidase (EC 1.11.1.9), encoded by (WP_001154187.1 or ECDEC8A_RS16610) or (ECDEC8A_RS16610 or WP_001154187.1). MetaNetX MNXR2828.
- 5-oxoprolinate + ATP + 2 H2O => ADP + L-glutamate + H+ + phosphate in the cytosol. 5-Oxoproline Amidohydrolase (ATP-Hydrolysing) (Ir) (EC 3.5.2.9), encoded by WP_000105566.1 or ECDEC8A_RS10320. MetaNetX MNXR33124.
- L-3-Cyanoalanine + L-glutamate + H+ <=> gamma-Glutamyl-beta-cyanoalanine + H2O in the cytosol. (5-Glutamyl)-peptide:amino-acid 5-glutamyltransferase (EC 2.3.2.2), encoded by WP_000595084.1 or ECDEC8A_RS07805. MetaNetX MNXR74185.
- L-3-Cyanoalanine + L-glutamate + 2 H+ => gamma-Glutamyl-3-aminopropiononitrile + CO2 + H2O in the cytosol. (5-Glutamyl)-peptide:amino-acid 5-glutamyltransferase (EC 2.3.2.2), encoded by ECDEC8A_RS07805 or WP_000595084.1. MetaNetX MNXR79647.
- L-cysteinylglycine + L-glutamate => Reduced glutathione + H2O in the cytosol. Gamma-glutamyltransferase (EC 2.3.2.2), encoded by ECDEC8A_RS07805 or WP_000595084.1. MetaNetX MNXR31648.
- N1,N8-Bis(glutathionyl)spermidine + Hydroperoxide <=> H2O + ROH + Trypanothione disulfide in the cytosol. trypanothione:hydroperoxide oxidoreductase, encoded by WP_001068682.1.